Tyrosine metabolism in Lactobacillus acidophilus La-14
Subsystem of 1314884.3 (emmamglass/ProbioticsAndWomensHealth), a genome-scale metabolic model of Lactobacillus acidophilus La-14. It holds 3 reactions and 3 genes.
The model file names no subsystems; reactions are grouped by the subsystem or pathway that their identifiers have in BiGG, VMH, KEGG or MetaCyc, so a group may be only a fragment of its pathway.
Gene identifiers with a prefix, such as lai:LAC30SC_04355, appear to be sequence matches in KEGG and can belong to other species.

1. 4-Hydroxyphenylethanol:NAD+ oxidoreductase (rxn38669_c), EC 1.1.1.1, 1.1.1.90
   4-Hydroxyphenylacetaldehyde + NADH + H+ ⇌ Tyrosol + NAD  (cytosol)
   Genes: lai:LAC30SC_04355

2. 3,4-Dihydroxyphenylglycolaldehyde Reductase (rxn38318_c), EC 1.1.1.1
   3,4-Dihydroxymandelaldehyde + NADH + H+ ⇌ 3,4-Dihydroxyphenylethyleneglycol + NAD  (cytosol)
   Genes: lac:LBA0461 or spei:EHW89_08225

3. 4-Hydroxyphenylpyruvate:oxygen oxidoreductase (decarboxylating) (rxn00033_c), EC 1.2.3.13
   2 p-hydroxyphenylpyruvate + O2 → 2 4-Hydroxyphenylacetate + 2 CO2  (cytosol)